Coproplasma_stercoravium_corn_gapFilled_adapted (ParkinsonLab/Chicken_microbiome): Reactions with no subsystem (part 1 of 2)
Organism: an organism or community that the file does not name
337 reactions and 20 genes.

1. sulfate-transporting ATPase, EC 3.6.3.25
   H2O [cytosol] + ATP [cytosol] + Sulfate [extracellular space] → H+ [cytosol] + ADP [cytosol] + Phosphate [cytosol] + Sulfate [cytosol]
   MetaNetX MNXR104655

2. Bacterial Gram-positive biomass reaction
   36.5026 H2O + 0.00516549 TPP + 41.3099 ATP + 0.00516549 NAD + 0.00516549 FAD + 0.00516549 NADP + 0.25153 L-Serine + 0.00516549 CoA + 0.302882 L-Glutamate + 0.172125 L-Aspartate + 0.31049 L-Alanine + 0.475007 Glycine + 0.0652348 GTP + 0.375631 L-Lysine + 0.172125 L-Asparagine + 0.00729432 Sulfate + 0.0434226 UTP + 0.0401911 CTP + 0.302882 L-Glutamine + 0.0632392 L-Tryptophan + 0.204458 L-Phenylalanine + 0.128856 L-Tyrosine + 0.0660921 L-Cysteine + 0.00516549 Tetrahydrofolate + 0.21682 L-Threonine + 0.403209 L-Leucine + 0.0142772 dATP + 0.00516549 Putrescine + 0.0950965 L-Histidine + 0.357087 L-Valine + 0.00516549 10-Formyltetrahydrofolate + 0.02779 dGTP + 0.313819 L-Isoleucine + 0.00516549 Heme + 0.00729432 Mn2+ + 0.00729432 Zn2+ + 0.00729432 Co2+ + 0.00516549 Spermidine + 0.00729432 fe3 + 0.00729432 Ca2+ + 0.00729432 Cu2+ + 0.00729432 Fe2+ + 0.00729432 K+ + 0.224428 L-Arginine + 0.00516549 ACP + 0.00729432 Mg + 0.02779 dCTP + 0.0142772 TTP + 0.131709 L-Methionine + 0.186865 L-Proline + 0.00729432 Cl- + 0.00516549 GSH + 0.00516549 S-Adenosyl-L-methionine + 0.00516549 5-Methyltetrahydrofolate + 0.00516549 Pyridoxal phosphate + 0.00516549 Riboflavin + 0.00516549 Calomide + 0.00516549 Siroheme + 0.00868944 Phosphatidylglycerol dioctadecanoyl + 0.00868944 Stearoylcardiolipin (B. subtilis) + 0.00868944 Diisoheptadecanoylphosphatidylglycerol + 0.00868944 Isoheptadecanoylcardiolipin (B. subtilis) + 0.00868944 Dianteisoheptadecanoylphosphatidylglycerol + 0.00868944 Anteisoheptadecanoylcardiolipin (B. subtilis) + 0.00868944 phosphatidylethanolamine dioctadecanoyl + 0.00868944 Dianteisoheptadecanoylphosphatidylethanolamine + 0.00868944 Diisoheptadecanoylphosphatidylethanolamine + 0.00189231 Bactoprenyl diphosphate + 0.00189231 tcam + 0.00189231 Peptidoglycan polymer (n subunits) + 0.00189231 glycerol teichoic acid (n=45), linked, unsubstituted + 0.00189231 glycerol teichoic acid (n=45), linked, D-ala substituted + 0.00189231 glycerol teichoic acid (n=45), linked, glucose substituted + 0.00189231 Stearoyllipoteichoic acid (n=24), linked, unsubstituted + 0.00189231 Isoheptadecanoyllipoteichoic acid (n=24), linked, unsubstituted + 0.00189231 Anteisoheptadecanoyllipoteichoic acid (n=24), linked, unsubstituted + 0.00189231 Stearoyllipoteichoic acid (n=24), linked, glucose substituted + 0.00189231 Isoheptadecanoyllipoteichoic acid (n=24), linked, glucose substituted + 0.00189231 Anteisoheptadecanoyllipoteichoic acid (n=24), linked, glucose substituted + 0.00189231 Stearoyllipoteichoic acid (n=24), linked, N-acetyl-D-glucosamine + 0.00189231 Isoheptadecanoyllipoteichoic acid (n=24), linked, N-acetyl-D-glucosamine + 0.00189231 Anteisoheptadecanoyllipoteichoic acid (n=24), linked, N-acetyl-D-glucosamine + 0.00189231 Stearoyllipoteichoic acid (n=24), linked, D-alanine substituted + 0.00189231 Isoheptadecanoyllipoteichoic acid (n=24), linked, D-alanine substituted + 0.00189231 Anteisoheptadecanoyllipoteichoic acid (n=24), linked, D-alanine substituted → 41.257 H+ + 41.257 ADP + 41.2497 Phosphate + 0.285898 PPi + 0.00516549 apo-ACP + 0.00516549 Dimethylbenzimidazole + 0.00516549 Cobinamide + 0.00756924 Peptidoglycan polymer (n-1 subunits) + Biomass  (cytosol)

3. Nicotinate-nucleotide:dimethylbenzimidazole phospho-D-ribosyltransferase, EC 2.4.2.21
   Nicotinate ribonucleotide + Dimethylbenzimidazole ⇌ H+ + Niacin + alpha-Ribazole 5'-phosphate  (cytosol)
   KEGG R04148; MetaNetX MNXR101979

4. Nicotinate D-ribonucleotide:diphosphate phosphoribosyltransferase, EC 6.3.4.21, 2.4.2.11
   PRPP + Niacin → PPi + Nicotinate ribonucleotide  (cytosol)

5. ATP:nicotinamide-nucleotide adenylyltransferase, EC 2.7.7.18
   ATP + Nicotinate ribonucleotide ⇌ PPi + Deamido-NAD  (cytosol)
   KEGG R03005; MetaNetX MNXR101978

6. deamido-NAD+:ammonia ligase (AMP-forming), EC 6.3.1.5
   ATP + NH3 + Deamido-NAD → 2 H+ + NAD + AMP + PPi  (cytosol)
   KEGG R00189; MetaNetX MNXR101897

7. alpha-ribazole 5-phosphate phosphatase, EC 3.1.3.73
   H2O + alpha-Ribazole 5'-phosphate → Phosphate + alpha-Ribazole  (cytosol)
   KEGG R04594; MetaNetX MNXR104116

8. Adenosylcobalamin 5'-phosphate synthase, EC 2.7.8.26
   alpha-Ribazole + Adenosylcobinamide-GDP ⇌ H+ + GMP + Calomide  (cytosol)
   KEGG R05223; MetaNetX MNXR95469

9. guanylate kinase (GMP:dATP)
   H+ + GMP + dATP ⇌ GDP + dADP  (cytosol)

10. ATP:cobinamide Cobeta-adenosyltransferase, EC 2.5.1.17
   ATP + Cobinamide ⇌ Triphosphate + Adenosyl cobinamide  (cytosol)

11. Adenosyl cobinamide kinase, EC 2.7.1.156
   ATP + Adenosyl cobinamide → H+ + ADP + Adenosyl cobinamide phosphate  (cytosol)
   KEGG R05221; MetaNetX MNXR95465

12. Adenosyl cobinamide phosphate guanyltransferase, EC 2.7.7.62
   GTP + Adenosyl cobinamide phosphate ⇌ PPi + Adenosylcobinamide-GDP  (cytosol)
   KEGG R05222; MetaNetX MNXR95216

13. CoA:apo-[acyl-carrier-protein] pantetheinephosphotransferase, EC 2.7.8.7
   CoA + apo-ACP ⇌ H+ + Adenosine 3-5-bisphosphate + ACP  (cytosol)

14. Adenosine 3',5'-bisphosphate 3'-phosphohydrolase, EC 3.1.3.7
   H2O + Adenosine 3-5-bisphosphate → Phosphate + AMP  (cytosol)
   KEGG R00188; MetaNetX MNXR96321

15. Teichoic acid (unsubstituted) export, EC 7.5.2.4, 3.6.3.40
   Peptidoglycan polymer (n-1 subunits) + Prenol-45n teichoic acid ⇌ H+ + glycerol teichoic acid (n=45), linked, unsubstituted + Undecaprenylphosphate  (cytosol)

16. UDP-N-acetylmuramoyl-L-alanyl-gamma-D-glutamyl-meso-2,6-diaminopimeloyl-D-alanyl-D-alanine:undecaprenyl-phosphate phospho-N-acetylmuramoyl-pentapeptide-transferase, EC 2.7.8.13
   UDP-N-acetylmuramoyl-L-alanyl-D-glutamyl-6-carboxy-L-lysyl-D-alanyl- D-alanine + Undecaprenylphosphate ⇌ UMP + Undecaprenyl-diphospho-N-acetylmuramoyl-L-alanyl-D-glutamyl-meso-2-6-diaminopimeloyl-D-alanyl-D-alanine  (cytosol)

17. UDP-N-acetyl-D-glucosamine:undecaprenyl-phosphate N-acetyl-D-glucosamine phosphotransferase, EC 2.7.8.33
   UDP-N-acetylglucosamine + Undecaprenylphosphate ⇌ UMP + Undecaprenyl diphospho N-acetyl-glucosamine  (cytosol)

18. TECA4S
   H2O + 30 UDP-glucose + 30 UDP-N-acetyl-D-galactosamine ⇌ 30 H+ + 30 UMP + 30 UDP + tcam  (cytosol)

19. UDP-N-acetyl-D-mannosamine:N-acetyl-beta-D-glucosaminyldiphosphoundecaprenol beta-1,4-N-acetylmannosaminyltransferase, EC 2.4.1.187
   UDP-N-acetyl-D-mannosamine + Undecaprenyl diphospho N-acetyl-glucosamine ⇌ UDP + N-Acetyl-beta-D-mannosaminyl-1,4-N-acetyl-D- glucosaminyldiphosphoundecaprenol  (cytosol)
   MetaNetX MNXR109685

20. CDP-glycerol:poly(glycerophosphate) glycerophosphotransferase, EC 2.7.8.12
   45 CDPglycerol + N-Acetyl-beta-D-mannosaminyl-1,4-N-acetyl-D- glucosaminyldiphosphoundecaprenol ⇌ 45 H+ + 45 CMP + Prenol-45n teichoic acid  (cytosol)

21. D-alanine-poly(phosphoribitol) ligase, EC 6.1.1.13
   45 ATP + 45 D-Alanine + Prenol-45n teichoic acid → 90 H+ + 45 AMP + 45 PPi + Prenol-45n teichoic acid-alanine substituted  (cytosol)

22. Teichoic acid (D-alanine substituted) export, EC 7.5.2.4, 3.6.3.40
   Peptidoglycan polymer (n-1 subunits) + Prenol-45n teichoic acid-alanine substituted ⇌ H+ + glycerol teichoic acid (n=45), linked, D-ala substituted + Undecaprenylphosphate  (cytosol)

23. Teichoic acid (glucose substituted) export, EC 7.5.2.4, 3.6.3.40
   Peptidoglycan polymer (n-1 subunits) + Prenol-45n teichoic acid-glucose substituted ⇌ H+ + glycerol teichoic acid (n=45), linked, glucose substituted + Undecaprenylphosphate  (cytosol)

24. Poly(glycerol-phosphate) alpha-glucosyltransferase, EC 2.4.1.52
   45 UDP-glucose + Prenol-45n teichoic acid ⇌ 45 UDP + Prenol-45n teichoic acid-glucose substituted  (cytosol)

25. UDP-N-acetyl-D-glucosamine:undecaprenyl-diphospho-N-acetylmuramoyl-L-alanyl-gamma-D-glutamyl-meso-2,6-diaminopimeloyl-D-alanyl-D-alanine 4-beta-N-acetylglucosaminlytransferase, EC 2.4.1.227
   UDP-N-acetylglucosamine + Undecaprenyl-diphospho-N-acetylmuramoyl-L-alanyl-D-glutamyl-meso-2-6-diaminopimeloyl-D-alanyl-D-alanine ⇌ UDP + Undecaprenyl-diphospho-N-acetylmuramoyl--N-acetylglucosamine-L-ala-D-glu-meso-2-6-diaminopimeloyl-D-ala-D-ala  (cytosol)

26. Peptidoglycan subunit synthesis
   Peptidoglycan polymer (n-1 subunits) + Undecaprenyl-diphospho-N-acetylmuramoyl--N-acetylglucosamine-L-ala-D-glu-meso-2-6-diaminopimeloyl-D-ala-D-ala ⇌ Bactoprenyl diphosphate + Peptidoglycan polymer (n subunits)  (cytosol)

27. Undecaprenyl-diphosphate phosphohydrolase, EC 3.6.1.27
   H2O + Bactoprenyl diphosphate → 2 H+ + Phosphate + Undecaprenylphosphate  (cytosol)

28. ATP:sulfate adenylyltransferase, EC 2.7.7.4
   ATP + Sulfate ⇌ PPi + APS  (cytosol)
   KEGG R00529; MetaNetX MNXR104240

29. AMP,sulfite:acceptor oxidoreductase (adenosine-5'-phosphosulfate-forming), EC 1.8.99.2
   APS + FADH2 → 2 H+ + AMP + FAD + Sulfite  (cytosol)
   KEGG R08553; MetaNetX MNXR112091

30. hydrogen-sulfide:NADP+ oxidoreductase, EC 1.8.1.2
   3 H+ + 3 NADPH + Sulfite → 3 H2O + 3 NADP + H2S  (cytosol)
   KEGG R00858; MetaNetX MNXR104650

31. h2s transport (periplasm)
   H+ [cytosol] + H2S [cytosol] ⇌ H+ [extracellular space] + H2S [extracellular space]
   MetaNetX MNXR100494

32. L-serine hydro-lyase (adding hydrogen sulfide, L-cysteine-forming), EC 4.2.1.22
   H+ + L-Serine + H2S ⇌ H2O + L-Cysteine  (cytosol)
   KEGG R00891; MetaNetX MNXR96986

33. L-Glutamate:L-cysteine gamma-ligase (ADP-forming), EC 6.3.2.2
   ATP + L-Glutamate + L-Cysteine → H+ + ADP + Phosphate + gamma-Glutamylcysteine  (cytosol)
   KEGG R00894; MetaNetX MNXR100074

34. gamma-L-Glutamyl-L-cysteine:glycine ligase (ADP-forming), EC 6.3.2.3
   ATP + Glycine + gamma-Glutamylcysteine → H+ + ADP + Phosphate + GSH  (cytosol)
   KEGG R00497; MetaNetX MNXR100450

35. L-cysteine reversible transport via proton symport
   H+ [extracellular space] + L-Cysteine [extracellular space] ⇌ H+ [cytosol] + L-Cysteine [cytosol]
   MetaNetX MNXR97027

36. phosphopantothenate-cysteine ligase
   CTP + L-Cysteine + 4-phosphopantothenate → H+ + Phosphate + CDP + (R)-4'-Phosphopantothenoyl-L-cysteine  (cytosol)

37. N-[(R)-4'-Phosphopantothenoyl]-L-cysteine carboxy-lyase, EC 4.1.1.36
   H+ + (R)-4'-Phosphopantothenoyl-L-cysteine → CO2 + Phosphopantetheine  (cytosol)
   KEGG R03269; MetaNetX MNXR103098

38. ATP:pantetheine-4'-phosphate adenylyltransferase, EC 2.7.7.3
   ATP + Phosphopantetheine ⇌ PPi + Dephospho-CoA  (cytosol)
   KEGG R03035; MetaNetX MNXR95892

39. ATP:dephospho-CoA 3'-phosphotransferase, EC 2.7.1.24
   ATP + Dephospho-CoA → H+ + ADP + CoA  (cytosol)
   KEGG R00130; MetaNetX MNXR97762

40. choline transport via ABC system
   H2O [cytosol] + ATP [cytosol] + Choline [extracellular space] → H+ [cytosol] + ADP [cytosol] + Phosphate [cytosol] + Choline [cytosol]
   Genes: k141_889_1908_817

41. rxn12191, EC 1.1.1.-, 1.1.1.1
   NADP + Choline ⇌ H+ + NADPH + Betaine aldehyde  (cytosol)
   KEGG R08558; MetaNetX MNXR112092

42. p-Cumic alcohol:NADP+ oxidoreductase, EC 1.2.1.8
   H2O + NADP + Betaine aldehyde ⇌ 2 H+ + NADPH + BET  (cytosol)
   KEGG R02566; MetaNetX MNXR96238

43. S-adenosyl-L-methionine:N,N-dimethylglycine N-methyltransferase, EC 2.1.1.-, 2.1.1.157, 2.1.1.161
   H+ + S-Adenosyl-homocysteine + BET → S-Adenosyl-L-methionine + Dimethylglycine  (cytosol)
   KEGG R07244; MetaNetX MNXR110929

44. S-Adenosyl-L-methionine:glycine N-methyltransferase, EC 2.1.1.156, 2.1.1.162, 2.1.1.20
   Glycine + S-Adenosyl-L-methionine ⇌ H+ + S-Adenosyl-homocysteine + Sarcosine  (cytosol)
   KEGG R00367; MetaNetX MNXR100391

45. S-Adenosyl-L-methionine:uroporphyrin-III C-methyltransferase, EC 2.1.1.107
   2 S-Adenosyl-L-methionine + UroporphyrinogenIII ⇌ H+ + 2 S-Adenosyl-homocysteine + Precorrin 2  (cytosol)
   KEGG R03194; MetaNetX MNXR105137

46. sirohydrochlorin dehydrogenase
   NADP + Precorrin 2 ⇌ 2 H+ + NADPH + Sirohydrochlorin  (cytosol)

47. sirohydrochlorin ferrochelatase
   Fe2+ + Sirohydrochlorin ⇌ 2 H+ + Siroheme  (cytosol)

48. dimethylglycine dehydrogenase, EC 1.5.99.2
   H+ + H2O + FAD + Dimethylglycine ⇌ Formaldehyde + Sarcosine + FADH2  (cytosol)

49. formaldehyde transport via diffusion (extracellular to periplasm)
   Formaldehyde [cytosol] ⇌ Formaldehyde [extracellular space]

50. methanol:NAD+ oxidoreductase, EC 1.1.1.244
   NAD + Methanol ⇌ H+ + NADH + Formaldehyde  (cytosol)
   KEGG R00605; MetaNetX MNXR95708

51. coproporphyrinogen-III:S-adenosyl-L-methionine oxidoreductase(decarboxylating), EC 1.3.98.3, 1.3.99.22
   2 S-Adenosyl-L-methionine + CoproporphyrinogenIII → 2 CO2 + 2 L-Methionine + ProtoporphyrinogenIX + 2 5'-Deoxyadenosine  (cytosol)
   KEGG R06895; MetaNetX MNXR96881

52. ATP:L-methionine S-adenosyltransferase, EC 2.5.1.6
   H2O + ATP + L-Methionine → H+ + Phosphate + PPi + S-Adenosyl-L-methionine  (cytosol)
   KEGG R00177; MetaNetX MNXR101407

53. L-methionine reversible transport via proton symport
   H+ [extracellular space] + L-Methionine [extracellular space] ⇌ H+ [cytosol] + L-Methionine [cytosol]

54. protoporphyrinogen oxidase (anaerobic), EC 1.3.3.4
   3 Fumarate + ProtoporphyrinogenIX → 3 Succinate + Protoporphyrin  (cytosol)

55. Transport of succinate, extracellular, EC 2.A.56.-.-
   2 H+ [extracellular space] + Succinate [extracellular space] ⇌ 2 H+ [cytosol] + Succinate [cytosol]

56. protoheme ferro-lyase (protoporphyrin-forming), EC 4.99.1.1
   Fe2+ + Protoporphyrin ⇌ 2 H+ + Heme  (cytosol)

57. heme-transporting ATPase, EC 3.6.3.41
   H2O [cytosol] + ATP [cytosol] + Heme [cytosol] → H+ [cytosol] + ADP [cytosol] + Phosphate [cytosol] + Heme [extracellular space]
   Genes: k141_998_207_1943

58. Heme transport via ABC system
   H2O [cytosol] + ATP [cytosol] + Heme [extracellular space] → H+ [cytosol] + ADP [cytosol] + Phosphate [cytosol] + Heme [cytosol]
   Genes: k141_998_207_1943

59. 5-deoxyadenosine phosphorylase
   Phosphate + 5'-Deoxyadenosine → Adenine + 5-Deoxyribose-1-phosphate  (cytosol)

60. Adenosine:phosphate alpha-D-ribosyltransferase, EC 2.4.2.1
   Phosphate + Adenosine ⇌ Ribose 1-phosphate + Adenine  (cytosol)
   KEGG R01561; MetaNetX MNXR103343

61. S-methyl-5-thioribose-1-phosphate isomerase
   5-Deoxyribose-1-phosphate ⇌ 5-deoxy-D-ribulose-1-phosphate-c0  (cytosol)

62. 5-deoxyribulose-1-phosphate aldolase
   5-deoxy-D-ribulose-1-phosphate-c0 ⇌ Acetaldehyde + Glycerone-phosphate  (cytosol)

63. acetaldehyde transport via diffusion (extracellular to periplasm)
   Acetaldehyde [cytosol] ⇌ Acetaldehyde [extracellular space]

64. sn-Glycerol-3-phosphate:NAD+ 2-oxidoreductase, EC 1.1.1.94
   H+ + NADH + Glycerone-phosphate → NAD + Glycerol-3-phosphate  (cytosol)
   KEGG R00842; MetaNetX MNXR99876

65. CTP:sn-glycerol-3-phosphate cytidylyltransferase, EC 2.7.7.39
   CTP + Glycerol-3-phosphate ⇌ PPi + CDPglycerol  (cytosol)
   KEGG R00856; MetaNetX MNXR99872

66. stearoyl-lipoteichoic acid synthesis (n=24), linked, unsubstituted, EC 2.7.8.12
   24 CDPglycerol + Diglucosyl-1,2 distearoylglycerol ⇌ 24 H+ + 24 CMP + Stearoyllipoteichoic acid (n=24), linked, unsubstituted  (cytosol)

67. stearoyl-lipoteichoic acid synthesis (n=24), linked, glucose substituted, EC 2.4.1.52
   24 UDP-glucose + Stearoyllipoteichoic acid (n=24), linked, unsubstituted ⇌ 24 UDP + Stearoyllipoteichoic acid (n=24), linked, glucose substituted  (cytosol)

68. stearoyl-lipoteichoic acid synthesis (n=24), linked, N-acetylglucosamine substituted, EC 2.7.8.-
   24 UDP-N-acetylglucosamine + Stearoyllipoteichoic acid (n=24), linked, unsubstituted ⇌ 24 UDP + Stearoyllipoteichoic acid (n=24), linked, N-acetyl-D-glucosamine  (cytosol)

69. stearoyl-lipoteichoic acid synthesis (n=24), unlinked, D-alanine substituted
   24 ATP + 24 D-Alanine + Stearoyllipoteichoic acid (n=24), linked, unsubstituted → 48 H+ + 24 AMP + 24 PPi + Stearoyllipoteichoic acid (n=24), linked, D-alanine substituted  (cytosol)

70. isoheptadecanoyl-lipoteichoic acid synthesis (n=24), linked, unsubstituted, EC 2.7.8.12
   24 CDPglycerol + Diglucosyl-1,2 diisoheptadecanoylglycerol ⇌ 24 H+ + 24 CMP + Isoheptadecanoyllipoteichoic acid (n=24), linked, unsubstituted  (cytosol)

71. isoheptadecanoyl-lipoteichoic acid synthesis (n=24), linked, glucose substituted, EC 2.4.1.52
   24 UDP-glucose + Isoheptadecanoyllipoteichoic acid (n=24), linked, unsubstituted ⇌ 24 UDP + Isoheptadecanoyllipoteichoic acid (n=24), linked, glucose substituted  (cytosol)

72. isoheptadecanoyl-lipoteichoic acid synthesis (n=24), linked, N-acetylglucosamine substituted, EC 2.7.8.-
   24 UDP-N-acetylglucosamine + Isoheptadecanoyllipoteichoic acid (n=24), linked, unsubstituted ⇌ 24 UDP + Isoheptadecanoyllipoteichoic acid (n=24), linked, N-acetyl-D-glucosamine  (cytosol)

73. isoheptadecanoyl-lipoteichoic acid synthesis (n=24), unlinked, D-alanine substituted
   24 ATP + 24 D-Alanine + Isoheptadecanoyllipoteichoic acid (n=24), linked, unsubstituted → 48 H+ + 24 AMP + 24 PPi + Isoheptadecanoyllipoteichoic acid (n=24), linked, D-alanine substituted  (cytosol)

74. anteisoheptadecanoyl-lipoteichoic acid synthesis (n=24), linked, unsubstituted, EC 2.7.8.12
   24 CDPglycerol + Diglucosyl-1,2 dianteisoheptadecanoylglycerol ⇌ 24 H+ + 24 CMP + Anteisoheptadecanoyllipoteichoic acid (n=24), linked, unsubstituted  (cytosol)

75. anteisoheptadecanoyl-lipoteichoic acid synthesis (n=24), linked, glucose substituted, EC 2.4.1.52
   24 UDP-glucose + Anteisoheptadecanoyllipoteichoic acid (n=24), linked, unsubstituted ⇌ 24 UDP + Anteisoheptadecanoyllipoteichoic acid (n=24), linked, glucose substituted  (cytosol)

76. anteisoheptadecanoyl-lipoteichoic acid synthesis (n=24), linked, N-acetylglucosamine substituted, EC 2.7.8.-
   24 UDP-N-acetylglucosamine + Anteisoheptadecanoyllipoteichoic acid (n=24), linked, unsubstituted ⇌ 24 UDP + Anteisoheptadecanoyllipoteichoic acid (n=24), linked, N-acetyl-D-glucosamine  (cytosol)

77. anteisoheptadecanoyl-lipoteichoic acid synthesis (n=24), unlinked, D-alanine substituted
   24 ATP + 24 D-Alanine + Anteisoheptadecanoyllipoteichoic acid (n=24), linked, unsubstituted → 48 H+ + 24 AMP + 24 PPi + Anteisoheptadecanoyllipoteichoic acid (n=24), linked, D-alanine substituted  (cytosol)

78. Phosphatidylglycerol synthase (n-C18:0), EC 2.7.8.5
   Glycerol-3-phosphate + CDP-1,2-dioctadecanoylglycerol → CMP + Phosphatidylglycerophosphate dioctadecanoyl  (cytosol)

79. phosphatidylglycerol phosphate phosphatase (n-C18:0), EC 3.1.3.27
   H2O + Phosphatidylglycerophosphate dioctadecanoyl → H+ + Phosphate + Phosphatidylglycerol dioctadecanoyl  (cytosol)

80. stearoyl-cardiolipin synthase
   2 Phosphatidylglycerol dioctadecanoyl ⇌ Glycerol + Stearoylcardiolipin (B. subtilis)  (cytosol)

81. isoheptadecanoyl-cardiolipin synthase
   2 Diisoheptadecanoylphosphatidylglycerol ⇌ Glycerol + Isoheptadecanoylcardiolipin (B. subtilis)  (cytosol)

82. anteisoheptadecanoyl-cardiolipin synthase
   2 Dianteisoheptadecanoylphosphatidylglycerol ⇌ Glycerol + Anteisoheptadecanoylcardiolipin (B. subtilis)  (cytosol)

83. Glycerol hydro-lyase, EC 4.2.1.30
   Glycerol → H2O + D-Lactaldehyde  (cytosol)

84. (R)-Lactaldehyde:NAD+ oxidoreductase, EC 1.1.1.21, 1.1.1.139
   NAD + D-Lactaldehyde ⇌ H+ + NADH + 2-Oxopropanal  (cytosol)
   KEGG R02527; MetaNetX MNXR101008

85. Lactaldehyde:NAD+ 1-oxidoreductase, EC 1.1.1.21, 1.1.1.139
   NAD + L-Lactaldehyde ⇌ H+ + NADH + 2-Oxopropanal  (cytosol)

86. acyl-CoA:sn-glycerol-3-phosphate 1-O-acyltransferase, EC 2.3.1.15
   Glycerol-3-phosphate + strcoa → CoA + 1-octadecanoyl-sn-glycerol 3-phosphate  (cytosol)

87. stearoyl-1-acylglycerol-3-phosphate O-acyltransferase, EC 2.3.1.51
   H+ + strcoa + 1-octadecanoyl-sn-glycerol 3-phosphate → CoA + 1,2-dioctadecanoyl-sn-glycerol 3-phosphate  (cytosol)

88. CDP-diacylglycerol synthetase (n-C18:0), EC 2.7.7.41
   CTP + 1,2-dioctadecanoyl-sn-glycerol 3-phosphate → H+ + PPi + CDP-1,2-dioctadecanoylglycerol  (cytosol)

89. Phosphatidylserine syntase (n-C18:0), EC 2.7.8.8
   L-Serine + CDP-1,2-dioctadecanoylglycerol → 2 H+ + CMP + phosphatidylserine dioctadecanoyl  (cytosol)

90. Phosphatidylserine decarboxylase (n-C18:0), EC 4.1.1.65
   2 H+ + phosphatidylserine dioctadecanoyl → CO2 + phosphatidylethanolamine dioctadecanoyl  (cytosol)

91. Phosphatidate phosphatase (n-C18:0), EC 3.1.3.4
   H2O + 1,2-dioctadecanoyl-sn-glycerol 3-phosphate → H+ + Phosphate + 1,2-Diacyl-sn-glycerol dioctadecanoyl  (cytosol)

92. stearoyl-UDP-glucosyltransferase (monoglucosyl)
   UDP-glucose + 1,2-Diacyl-sn-glycerol dioctadecanoyl ⇌ UDP + Monoglucosyl-1,2 distearoylglycerol  (cytosol)

93. stearoyl-UDP-glucosyltransferase (diglucosyl)
   UDP-glucose + Monoglucosyl-1,2 distearoylglycerol ⇌ UDP + Diglucosyl-1,2 distearoylglycerol  (cytosol)

94. isoheptadecanoyl-glycerol-3-phosphate O-acyltransferase, EC 2.3.1.15
   Glycerol-3-phosphate + fa11coa → CoA + 1-isoheptadecanoyl-sn-glycerol 3-phosphate  (cytosol)

95. isoheptadecanoyl-1-acylglycerol-3-phosphate O-acyltransferase, EC 2.3.1.51
   fa11coa + 1-isoheptadecanoyl-sn-glycerol 3-phosphate → H+ + CoA + 1,2-diisoheptadecanoyl-sn-glycerol 3-phosphate  (cytosol)

96. isoheptadecanoyl-phosphatidate cytidylyltransferase, EC 2.7.7.41
   CTP + 1,2-diisoheptadecanoyl-sn-glycerol 3-phosphate ⇌ H+ + PPi + CDP-1,2-diisoheptadecanoylglycerol  (cytosol)

97. isoheptadecanoyl-CDPdiacylglycerol-serine O-phosphatidyltransferase, EC 2.7.8.8
   L-Serine + CDP-1,2-diisoheptadecanoylglycerol → 2 H+ + CMP + Diisoheptadecanoylphosphatidylserine  (cytosol)

98. isoheptadecanoyl-phosphatidylserine decarboxylase, EC 4.1.1.65
   2 H+ + Diisoheptadecanoylphosphatidylserine ⇌ CO2 + Diisoheptadecanoylphosphatidylethanolamine  (cytosol)

99. isoheptadecanoyl-CDPdiacylglycerol:sn-glycerol-3-phosphate 3-phosphatidyltransferase, EC 2.7.8.5
   Glycerol-3-phosphate + CDP-1,2-diisoheptadecanoylglycerol ⇌ CMP + Diisoheptadecanoylphosphatidylglycerophosphate  (cytosol)

100. isoheptadecanoyl-Phosphatidylglycerophosphate phosphohydrolase, EC 3.1.3.27
   H2O + Diisoheptadecanoylphosphatidylglycerophosphate → H+ + Phosphate + Diisoheptadecanoylphosphatidylglycerol  (cytosol)

101. isoheptadecanoyl-phosphatidic acid phosphatase, EC 3.1.3.4
   H2O + 1,2-diisoheptadecanoyl-sn-glycerol 3-phosphate → H+ + Phosphate + 1,2-Diisoheptadecanoyl-sn-glycerol  (cytosol)

102. isoheptadecanoyl-UDP-glucosyltransferase (monoglucosyl)
   UDP-glucose + 1,2-Diisoheptadecanoyl-sn-glycerol ⇌ UDP + Monoglucosyl-1,2 diisoheptadecanoylglycerol  (cytosol)

103. isoheptadecanoyl-UDP-glucosyltransferase (diglucosyl)
   UDP-glucose + Monoglucosyl-1,2 diisoheptadecanoylglycerol ⇌ UDP + Diglucosyl-1,2 diisoheptadecanoylglycerol  (cytosol)

104. anteisoheptadecanoyl-glycerol-3-phosphate O-acyltransferase, EC 2.3.1.15
   Glycerol-3-phosphate + fa12coa → CoA + 1-anteisoheptadecanoyl-sn-glycerol 3-phosphate  (cytosol)

105. anteisoheptadecanoyl-1-acylglycerol-3-phosphate O-acyltransferase, EC 2.3.1.51
   fa12coa + 1-anteisoheptadecanoyl-sn-glycerol 3-phosphate → H+ + CoA + 1,2-dianteisoheptadecanoyl-sn-glycerol 3-phosphate  (cytosol)

106. anteisoheptadecanoyl-phosphatidate cytidylyltransferase, EC 2.7.7.41
   CTP + 1,2-dianteisoheptadecanoyl-sn-glycerol 3-phosphate ⇌ H+ + PPi + CDP-1,2-dianteisoheptadecanoylglycerol  (cytosol)

107. anteisoheptadecanoyl-CDPdiacylglycerol-serine O-phosphatidyltransferase, EC 2.7.8.8
   L-Serine + CDP-1,2-dianteisoheptadecanoylglycerol → 2 H+ + CMP + Dianteisoheptadecanoylphosphatidylserine  (cytosol)

108. anteisoheptadecanoyl-phosphatidylserine decarboxylase, EC 4.1.1.65
   2 H+ + Dianteisoheptadecanoylphosphatidylserine ⇌ CO2 + Dianteisoheptadecanoylphosphatidylethanolamine  (cytosol)

109. anteisoheptadecanoyl-CDPdiacylglycerol:sn-glycerol-3-phosphate 3-phosphatidyltransferase, EC 2.7.8.5
   Glycerol-3-phosphate + CDP-1,2-dianteisoheptadecanoylglycerol ⇌ CMP + Dianteisoheptadecanoylphosphatidylglycerophosphate  (cytosol)

110. anteisoheptadecanoyl-Phosphatidylglycerophosphate phosphohydrolase, EC 3.1.3.27
   H2O + Dianteisoheptadecanoylphosphatidylglycerophosphate → H+ + Phosphate + Dianteisoheptadecanoylphosphatidylglycerol  (cytosol)

111. anteisoheptadecanoyl-phosphatidic acid phosphatase, EC 3.1.3.4
   H2O + 1,2-dianteisoheptadecanoyl-sn-glycerol 3-phosphate → H+ + Phosphate + 1,2-Dianteisoheptadecanoyl-sn-glycerol  (cytosol)

112. anteisoheptadecanoyl-UDP-glucosyltransferase (monoglucosyl)
   UDP-glucose + 1,2-Dianteisoheptadecanoyl-sn-glycerol ⇌ UDP + Monoglucosyl-1,2 dianteisoheptadecanoylglycerol  (cytosol)

113. anteisoheptadecanoyl-UDP-glucosyltransferase (diglucosyl)
   UDP-glucose + Monoglucosyl-1,2 dianteisoheptadecanoylglycerol ⇌ UDP + Diglucosyl-1,2 dianteisoheptadecanoylglycerol  (cytosol)

114. D-galactose transport via ABC system
   H2O [cytosol] + ATP [cytosol] + Galactose [extracellular space] → H+ [cytosol] + ADP [cytosol] + Phosphate [cytosol] + Galactose [cytosol]
   Genes: k141_689_5904_4264 or k141_889_1908_817
   MetaNetX MNXR100023

115. putrescine transport via ABC system, EC 3.6.3.31
   H2O [cytosol] + ATP [cytosol] + Putrescine [extracellular space] → H+ [cytosol] + ADP [cytosol] + Phosphate [cytosol] + Putrescine [cytosol]
   Genes: k141_1147_1015_2118 or k141_889_1908_817
   MetaNetX MNXR103338

116. carboxyspermidine:NADP+ oxidoreductase, EC 1.5.1.-, 1.5.1.43
   H+ + NADPH + Putrescine + L-Aspartate4-semialdehyde ⇌ H2O + NADP + (2S)-2-amino-5-[(3-aminopropyl)amino]pentanoate  (cytosol)

117. carboxyspermidine carboxy-lyase (spermidine-forming), EC 4.1.1.-, 4.1.1.96
   H+ + (2S)-2-amino-5-[(3-aminopropyl)amino]pentanoate → CO2 + Spermidine  (cytosol)

118. D-xylose transport via ABC system
   H2O [cytosol] + ATP [cytosol] + Xylose [extracellular space] → H+ [cytosol] + ADP [cytosol] + Phosphate [cytosol] + Xylose [cytosol]
   Genes: k141_689_5904_4264 or k141_889_1908_817

119. Xylitol:NADP+ oxidoreductase, EC 1.1.1.21, 1.1.1.139
   NADP + Xylitol ⇌ H+ + NADPH + Xylose  (cytosol)
   KEGG R01431; MetaNetX MNXR105261

120. L-arabinose transport via ABC system
   H2O [cytosol] + ATP [cytosol] + L-Arabinose [extracellular space] → H+ [cytosol] + ADP [cytosol] + Phosphate [cytosol] + L-Arabinose [cytosol]
   Genes: k141_689_5904_4264 or k141_889_1908_817

121. spermidine transport via ABC system, EC 3.6.3.31
   H2O [cytosol] + ATP [cytosol] + Spermidine [extracellular space] → H+ [cytosol] + ADP [cytosol] + Phosphate [cytosol] + Spermidine [cytosol]
   Genes: k141_1147_1015_2118 or k141_889_1908_817
   MetaNetX MNXR104494

122. thiosulfate transport via ABC system, EC 3.6.3.25, 7.3.2.d
   H2O [cytosol] + ATP [cytosol] + H2S2O3 [extracellular space] → H+ [cytosol] + ADP [cytosol] + Phosphate [cytosol] + H2S2O3 [cytosol]
   MetaNetX MNXR104964

123. thiamine transport via ABC system, EC 7.6.2.p
   H2O [cytosol] + ATP [cytosol] + Thiamin [extracellular space] → H+ [cytosol] + ADP [cytosol] + Phosphate [cytosol] + Thiamin [cytosol]
   Genes: k141_421_2786_1359
   MetaNetX MNXR104827

124. ATP:thiamine diphosphotransferase, EC 2.7.6.2
   ATP + Thiamin → H+ + TPP + AMP  (cytosol)
   KEGG R00619; MetaNetX MNXR104886

125. Thiamine transporter
   Thiamin [extracellular space] + H+ [extracellular space] ⇌ H+ [cytosol] + Thiamin [cytosol]

126. Guanosine ion-coupled transport
   H+ [extracellular space] + Guanosine [extracellular space] ⇌ H+ [cytosol] + Guanosine [cytosol]
   Genes: k141_428_3858_5231

127. transport of guanosine [extraorganism-cytosol](secondary symport)
   H+ [extracellular space] + Guanosine [periplasm] ⇌ H+ [cytosol] + Guanosine [cytosol]
   Genes: k141_428_3858_5231

128. INSt2r
   H+ [extracellular space] + Inosine [extracellular space] ⇌ H+ [cytosol] + Inosine [cytosol]
   Genes: k141_689_5904_4264
   MetaNetX MNXR100850

129. transport of inosine [extraorganism-cytosol](secondary symport)
   H+ [extracellular space] + Inosine [periplasm] ⇌ H+ [cytosol] + Inosine [cytosol]
   Genes: k141_689_5904_4264

130. ADNt2r
   H+ [extracellular space] + Adenosine [extracellular space] ⇌ H+ [cytosol] + Adenosine [cytosol]
   Genes: k141_689_5904_4264
   MetaNetX MNXR95461

131. transport of adenosine [extraorganism-cytosol](secondary symport)
   H+ [extracellular space] + Adenosine [periplasm] ⇌ H+ [cytosol] + Adenosine [cytosol]
   Genes: k141_689_5904_4264

132. Ammonia transport via diffusion
   NH3 [extracellular space] ⇌ NH3 [cytosol]
   Genes: k141_687_994_2283
   MetaNetX MNXR101950

133. iron (II) transport via ABC system
   H2O [cytosol] + ATP [cytosol] + Fe2+ [extracellular space] → H+ [cytosol] + ADP [cytosol] + Phosphate [cytosol] + Fe2+ [cytosol]
   Genes: k141_1020_24_1766 or k141_1147_1009_2097 or k141_1697_6_1460 or k141_613_1460_2746 or k141_998_207_1943

134. Myo-inositol transporter 1
   H+ [extracellular space] + L-Inositol [extracellular space] ⇌ H+ [cytosol] + L-Inositol [cytosol]
   Genes: k141_889_1908_817

135. Na+/myo-inositol symporter (periplasm)
   L-Inositol [extracellular space] + Na+ [extracellular space] ⇌ L-Inositol [cytosol] + Na+ [cytosol]
   Genes: k141_889_1908_817

136. UDP-galactose:myo-inositol 3-alpha-D-galactosyltransferase, EC 2.4.1.123
   UDP-galactose + L-Inositol ⇌ UDP + Galactinol  (cytosol)
   KEGG R01192, R06214; MetaNetX MNXR100773

137. 1-alpha-D-Galactosyl-myo-inositol:raffinose galactosyltransferase, EC 2.4.1.67
   Galactinol + Melitose ⇌ L-Inositol + Stachyose  (cytosol)
   KEGG R03418, R06042; MetaNetX MNXR100429

138. Stachyose fructohydrolase, EC 3.2.1.26
   H2O + Stachyose → D-Fructose + Manninotriose  (cytosol)
   KEGG R03635, R06101; MetaNetX MNXR108314

139. D-fructose transport in via proton symport
   H+ [extracellular space] + D-Fructose [extracellular space] ⇌ H+ [cytosol] + D-Fructose [cytosol]
   Genes: k141_689_5904_4264

140. ADP-glucose:D-fructose 2-alpha-D-glucosyltransferase, EC 2.4.1.13
   ADP + Sucrose ⇌ D-Fructose + ADPglucose  (cytosol)
   KEGG R08676; MetaNetX MNXR112191

141. D-Glucitol:NAD+ 2-oxidoreductase, EC 1.1.1.14
   NAD + Sorbitol ⇌ H+ + NADH + D-Fructose  (cytosol)
   KEGG R00875; MetaNetX MNXR104283

142. potassium irreversible transport via proton symporter, EC 2.A.37.-.-
   H+ [cytosol] + K+ [extracellular space] ⇌ H+ [extracellular space] + K+ [cytosol]
   MetaNetX MNXR100951

143. Na(+)-transporting ATPase, EC 3.6.3.7, 7.2.2.1, 7.2.2.3
   H2O [cytosol] + ATP [cytosol] + Na+ [cytosol] → H+ [cytosol] + ADP [cytosol] + Phosphate [cytosol] + Na+ [extracellular space]
   Genes: k141_1147_1015_2118 or k141_1649_1367_219 or k141_740_1189_2568 or k141_844_1_2247 or k141_862_1774_323
   MetaNetX MNXR101802

144. Xanthosine transport via proton symport
   H+ [extracellular space] + Xanthosine [extracellular space] ⇌ H+ [cytosol] + Xanthosine [cytosol]
   Genes: k141_689_5904_4264
   MetaNetX MNXR105246

145. L-fucose transport via proton symport
   H+ [extracellular space] + L-Fucose [extracellular space] ⇌ H+ [cytosol] + L-Fucose [cytosol]
   Genes: k141_889_1908_817

146. deoxyguanosine transport in via proton symport (periplasm)
   H+ [extracellular space] + Deoxyguanosine [extracellular space] ⇌ H+ [cytosol] + Deoxyguanosine [cytosol]
   Genes: k141_689_5904_4264

147. Mercury (Hg+2) ABC transporter (periplasm)
   H2O [cytosol] + ATP [cytosol] + Hg2+ [cytosol] → H+ [cytosol] + ADP [cytosol] + Phosphate [cytosol] + Hg2+ [extracellular space]
   Genes: k141_1020_27_1787

148. K(+)-importing ATPase, EC 3.6.3.10, 3.6.3.12, 7.2.2.d
   H2O [cytosol] + ATP [cytosol] + K+ [extracellular space] → H+ [cytosol] + ADP [cytosol] + Phosphate [cytosol] + K+ [cytosol]
   Genes: k141_844_1_2247
   MetaNetX MNXR100657

149. maltotetraose transport via ABC system (periplasm), EC 3.6.3.18, 7.5.2.1
   H2O [cytosol] + ATP [cytosol] + Maltotetraose [extracellular space] → H+ [cytosol] + ADP [cytosol] + Phosphate [cytosol] + Maltotetraose [cytosol]
   Genes: k141_889_1908_817
   MetaNetX MNXR101360

150. Mg2+-importing ATPase, EC 3.6.3.2, 7.2.2.m
   H2O [cytosol] + ATP [cytosol] + Mg [extracellular space] → H+ [cytosol] + ADP [cytosol] + Phosphate [cytosol] + Mg [cytosol]
   Genes: k141_844_1_2301
   MetaNetX MNXR101505